AGORA2 Streptococcus sanguinis SK330: Glycerophospholipid metabolism (part 1 of 2)
Organism: Streptococcus sanguinis SK330
197 reactions and 52 genes.

reaction | equation | compartment | EC | gene rule | PMID
CDPcholine:1-alkenyl-2-acylglycerol cholinephosphotransferase | 1-Alkenyl-2-acylglycerol + CDPcholine <=> Choline plasmalogen + CMP + proton | cytosol | - | WP_002915864.1 | -
14-methyl-hexa-decanoyl-ACP[acyl-carrier-protein] transferase | 14-methyl-hexa-decanoyl-ACP + Coenzyme A <=> acyl carrier protein + fa12coa,Anteiso-C17:0 CoA Anteisoheptadecanoyl-CoA | cytosol | 2.3.1.180 | WP_002916379.1 or HMPREF9386_RS02605 | -
2-methylbutanoyl-CoA[acyl-carrier-protein] transferase | 2-methylbutanoyl-CoA(4-) + acyl carrier protein <=> 2-methylbutanoyl-ACP,2-methylbutyryl-ACP + Coenzyme A | cytosol | 2.3.1.180 | WP_002916379.1 or HMPREF9386_RS02605 | -
12-methyl-tetra-decanoyl-ACP[acyl-carrier-protein] transferase | 12-methyl-tetra-decanoyl-ACP + Coenzyme A <=> acyl carrier protein + fa4coa,Anteiso-C15:0 CoA Anteisopentadecanoyl-CoA | cytosol | 2.3.1.180 | HMPREF9386_RS02605 or WP_002916379.1 | -
2-methylpropionyl-CoA[acyl-carrier-protein] transferase | acyl carrier protein + isobutyryl-CoA(4-) <=> 2-methylpropionyl-ACP,isobutyryl-ACP + Coenzyme A | cytosol | 2.3.1.180 | HMPREF9386_RS02605 or WP_002916379.1 | -
14-methyl-pentadecanoyl-ACP[acyl-carrier-protein] transferase | 14-methyl-pentadecanoyl-ACP + Coenzyme A <=> acyl carrier protein + fa6coa,Iso-C16:0 CoA Isohexadecanoyl-CoA | cytosol | 2.3.1.180 | HMPREF9386_RS02605 or WP_002916379.1 | -
15-methyl-hexa-decanoyl-ACP[acyl-carrier-protein] transferase | 15-methyl-hexa-decanoyl-ACP + Coenzyme A <=> acyl carrier protein + fa11coa, Iso-C17:0 CoA Isoheptadecanoyl-CoA | cytosol | 2.3.1.180 | HMPREF9386_RS02605 or WP_002916379.1 | -
13-methyl-tetra-decanoyl-ACP[acyl-carrier-protein] transferase | 13-methyl-tetra-decanoyl-ACP + Coenzyme A <=> acyl carrier protein + fa3coa,Iso-C15:0 CoA Isopentadecanoyl-CoA | cytosol | 2.3.1.180 | WP_002916379.1 or HMPREF9386_RS02605 | -
12-methyl-tridecanoyl-ACP[acyl-carrier-protein] transferase | 12-methyl-tridecanoyl-ACP + Coenzyme A <=> acyl carrier protein + fa1coa,Iso-C14:0 CoA Isotetradecanoyl-CoA | cytosol | 2.3.1.180 | HMPREF9386_RS02605 or WP_002916379.1 | -
3-methylbutanoyl-CoA[acyl-carrier-protein] transferase | acyl carrier protein + Isovaleryl-CoA <=> 3-methylbutanoyl-ACP,isovaleryl-ACP + Coenzyme A | cytosol | 2.3.1.180 | WP_002916379.1 or HMPREF9386_RS02605 | -
hexadecanoyl-ACP[acyl-carrier-protein] transferase | Coenzyme A + Palmitoyl-ACP (n-C16:0ACP) <=> acyl carrier protein + Palmitoyl-CoA (n-C16:0CoA) | cytosol | 2.3.1.180 | HMPREF9386_RS02605 or WP_002916379.1 | -
stearyl-ACP[acyl-carrier-protein] transferase | Coenzyme A + Octadecanoyl-ACP (n-C18:0ACP) <=> acyl carrier protein + Stearoyl-CoA (n-C18:0CoA) | cytosol | 2.3.1.180 | WP_002916379.1 or HMPREF9386_RS02605 | -
tetradecanoyl-ACP[acyl-carrier-protein] transferase | Coenzyme A + Myristoyl-ACP (n-C14:0ACP) <=> acyl carrier protein + Tetradecanoyl-CoA (n-C14:0CoA) | cytosol | 2.3.1.180 | WP_002916379.1 or HMPREF9386_RS02605 | -
myristoyl-1-acylglycerol-3-phosphate O-acyltransferase | 1-tetradecanoyl-sn-glycerol 3-phosphate + Tetradecanoyl-CoA (n-C14:0CoA) => Coenzyme A + 1,2-ditetradecanoyl-sn-glycerol 3-phosphate | cytosol | 2.3.1.51 | HMPREF9386_RS06280 or WP_002896089.1 | -
CDP-diacylglycerol synthetase (n-C14:0) | CTP + proton + 1,2-ditetradecanoyl-sn-glycerol 3-phosphate => CDP-1,2-ditetradecanoylglycerol + Diphosphate | cytosol | 2.7.7.41 | HMPREF9386_RS01880 or WP_002916523.1 | -
Phosphatidylglycerol synthase (n-C14:0) | CDP-1,2-ditetradecanoylglycerol + Glycerol 3-phosphate => CMP + proton + Phosphatidylglycerophosphate (ditetradecanoyl, n-C14:0) | cytosol | 2.7.8.5 | HMPREF9386_RS03715 or WP_004189336.1 | -
phosphatidylglycerol phosphate phosphatase (n-C14:0) | Water + Phosphatidylglycerophosphate (ditetradecanoyl, n-C14:0) => Phosphatidylglycerol (ditetradecanoyl, n-C14:0) + hydrogenphosphate | cytosol | 3.1.3.27 | HMPREF9386_RS06585 | -
myristoyl-cardiolipin synthase | 2 Phosphatidylglycerol (ditetradecanoyl, n-C14:0) <=> cardiolipin (tetratetradecanoyl, n-C14:0) + Glycerol | cytosol | 2.7.8.- | HMPREF9386_RS01075 | -
palmitoyl-cardiolipin synthase | 2 Phosphatidylglycerol (dihexadecanoyl, n-C16:0) <=> cardiolipin (tetrahexadecanoyl, n-C16:0) + Glycerol | cytosol | 2.7.8.- | HMPREF9386_RS01075 | -
stearoyl-cardiolipin synthase | 2 Phosphatidylglycerol (dioctadecanoyl, n-C18:0) <=> cardiolipin (tetraoctadecanoyl, n-C18:0) + Glycerol | cytosol | 2.7.8.- | HMPREF9386_RS01075 | -
anteisopentadecanoyl-cardiolipin synthase | 2 Phosphatidylglycerol (12-methyl-tetradecanoyl, anteiso-C15) <=> cardiolipin (12-methyl-tetradecanoyl, anteiso-C15) + Glycerol | cytosol | 2.7.8.- | HMPREF9386_RS01075 | -
anteisoheptadecanoyl-cardiolipin synthase | 2 Phosphatidylglycerol (14-methyl-hexadecanoyl, anteiso-C17) <=> cardiolipin (14-methyl-hexadecanoyl, anteiso-C17) + Glycerol | cytosol | 2.7.8.- | HMPREF9386_RS01075 | -
isotetradecanoyl-cardiolipin synthase | 2 Phosphatidylglycerol (12-methyltridecanoyl, iso-C14) <=> cardiolipin (12-methyl-tridecanoyl, iso-C14) + Glycerol | cytosol | 2.7.8.- | HMPREF9386_RS01075 | -
isopentadecanoyl-cardiolipin synthase | 2 Phosphatidylglycerol (13-methyltetradecanoyl, iso-C15) <=> cardiolipin (13-methyl-tetradecanoyl, iso-C15) + Glycerol | cytosol | 2.7.8.- | HMPREF9386_RS01075 | -
isohexadecanoyl-cardiolipin synthase | 2 Phosphatidylglycerol (14-methylpentadecanoyl, iso-C16) <=> cardiolipin (14-methyl-pentadecanoyl, iso-C16) + Glycerol | cytosol | 2.7.8.- | HMPREF9386_RS01075 | -
isoheptadecanoyl-cardiolipin synthase | 2 Phosphatidylglycerol (15-methyl-hexadecanoyl, iso-C17) <=> cardiolipin (15-methyl-hexadecanoyl, iso-C17) + Glycerol | cytosol | 2.7.8.- | HMPREF9386_RS01075 | -
Glycerol dehydrogenase | Glycerol + Nicotinamide adenine dinucleotide => glycerone + proton + Nicotinamide adenine dinucleotide - reduced | cytosol | 1.1.1.6 | (HMPREF9386_RS04375 or WP_002916098.1) or (HMPREF9386_RS04375 or WP_002916098.1) | -
Glycerol Kinase | ATP + Glycerol => ADP + Glycerol 3-phosphate + proton | cytosol | 2.7.1.30 | HMPREF9386_RS11440 or WP_002914506.1 | -
glycerol-3-phosphate acyltransferase (C12:0) | Dodecanoyl-ACP (n-C12:0ACP) + Glycerol 3-phosphate => 1-acyl-sn-glycerol 3-phosphate(2-) + acyl carrier protein | cytosol | 2.3.1.15 | WP_002915139.1 or (HMPREF9386_RS00595 and HMPREF9386_RS08735) | -
1-tetradecanoyl-sn-glycerol 3-phosphate O-acyltransferase (n-C12:0) | 1-acyl-sn-glycerol 3-phosphate(2-) + Dodecanoyl-ACP (n-C12:0ACP) => acyl carrier protein + 1,2-didodecanoyl-sn-glycerol 3-phosphate | cytosol | 2.3.1.51 | WP_002896089.1 or HMPREF9386_RS06280 | -
CDP-diacylglycerol synthetase (n-C12:0) | CTP + proton + 1,2-didodecanoyl-sn-glycerol 3-phosphate => CDP-1,2-didodecanoylglycerol + Diphosphate | cytosol | 2.7.7.41 | WP_002916523.1 or HMPREF9386_RS01880 | -
Phosphatidylglycerol synthase (n-C12:0) | CDP-1,2-didodecanoylglycerol + Glycerol 3-phosphate => CMP + proton + Phosphatidylglycerophosphate (didodecanoyl, n-C12:0) | cytosol | 2.7.8.5 | WP_004189336.1 or HMPREF9386_RS03715 | -
phosphatidylglycerol phosphate phosphatase (n-C14:0) | Water + Phosphatidylglycerophosphate (didodecanoyl, n-C12:0) => Phosphatidylglycerol (didodecanoyl, n-C12:0) + hydrogenphosphate | cytosol | 3.1.3.27 | HMPREF9386_RS06585 | -
Phosphatidylserine syntase (n-C12:0) | CDP-1,2-didodecanoylglycerol + L-serine => CMP + proton + phosphatidylserine (didodecanoyl, n-C12:0) | cytosol | 2.7.8.8 | HMPREF9386_RS07695 | -
Phosphatidylserine decarboxylase (n-C12:0) | proton + phosphatidylserine (didodecanoyl, n-C12:0) => Carbon dioxide + phosphatidylethanolamine (didodecanoyl, n-C12:0) | cytosol | 4.1.1.65 | HMPREF9386_RS07700 or WP_002915377.1 | -
Lysophospholipase L1 (2-acylglycerophosphotidate, n-C12:0) | 1-acyl-sn-glycerol 3-phosphate(2-) + Water => laurate + Glycerol 3-phosphate + proton | cytosol | 3.1.1.5 | HMPREF9386_RS02000 | -
glycerol-3-phosphate acyltransferase (C14:0) | Glycerol 3-phosphate + Myristoyl-ACP (n-C14:0ACP) => 1-tetradecanoyl-sn-glycerol 3-phosphate + acyl carrier protein | cytosol | 2.3.1.15 | WP_002915139.1 or (HMPREF9386_RS00595 and HMPREF9386_RS08735) | -
1-tetradecanoyl-sn-glycerol 3-phosphate O-acyltransferase (n-C14:0) | 1-tetradecanoyl-sn-glycerol 3-phosphate + Myristoyl-ACP (n-C14:0ACP) => acyl carrier protein + 1,2-ditetradecanoyl-sn-glycerol 3-phosphate | cytosol | 2.3.1.51 | HMPREF9386_RS06280 or WP_002896089.1 | -
Lysophospholipase L1 (2-acylglycerophosphotidate, n-C14:0) | 1-tetradecanoyl-sn-glycerol 3-phosphate + Water => Glycerol 3-phosphate + proton + tetradecanoate (n-C14:0) | cytosol | 3.1.1.5 | HMPREF9386_RS02000 | -
glycerol-3-phosphate acyltransferase (C14:1) | Glycerol 3-phosphate + cis-tetradec-7-enoyl-[acyl-carrier protein] (n-C14:1) => 1-tetradec-7-enoyl-sn-glycerol 3-phosphate + acyl carrier protein | cytosol | 2.3.1.15 | WP_002915139.1 or (HMPREF9386_RS08735 and HMPREF9386_RS00595) | -
1-tetradec-7-enoyl-sn-glycerol 3-phosphate O-acyltransferase (n-C14:1) | 1-tetradec-7-enoyl-sn-glycerol 3-phosphate + cis-tetradec-7-enoyl-[acyl-carrier protein] (n-C14:1) => acyl carrier protein + 1,2-ditetradec-7-enoyl-sn-glycerol 3-phosphate | cytosol | 2.3.1.51 | HMPREF9386_RS06280 or WP_002896089.1 | -
CDP-diacylglycerol synthetase (n-C14:1) | CTP + proton + 1,2-ditetradec-7-enoyl-sn-glycerol 3-phosphate => CDP-1,2-ditetradec-7-enoylglycerol + Diphosphate | cytosol | 2.7.7.41 | WP_002916523.1 or HMPREF9386_RS01880 | -
Phosphatidylglycerol synthase (n-C14:1) | CDP-1,2-ditetradec-7-enoylglycerol + Glycerol 3-phosphate => CMP + proton + Phosphatidylglycerophosphate (ditetradec-7-enoyl, n-C14:1) | cytosol | 2.7.8.5 | WP_004189336.1 or HMPREF9386_RS03715 | -
phosphatidylglycerol phosphate phosphatase (n-C14:1) | Water + Phosphatidylglycerophosphate (ditetradec-7-enoyl, n-C14:1) => Phosphatidylglycerol (ditetradec-7-enoyl, n-C14:1) + hydrogenphosphate | cytosol | 3.1.3.27 | HMPREF9386_RS06585 | -
Phosphatidylserine syntase (n-C14:1) | CDP-1,2-ditetradec-7-enoylglycerol + L-serine => CMP + proton + phosphatidylserine (ditetradec-7-enoyl, n-C14:1) | cytosol | 2.7.8.8 | HMPREF9386_RS07695 | -
Phosphatidylserine decarboxylase (n-C14:1) | proton + phosphatidylserine (ditetradec-7-enoyl, n-C14:1) => Carbon dioxide + phosphatidylethanolamine (ditetradec-7-enoyl, n-C14:1) | cytosol | 4.1.1.65 | WP_002915377.1 or HMPREF9386_RS07700 | -
Lysophospholipase L1 (2-acylglycerophosphotidate, n-C14:1) | 1-tetradec-7-enoyl-sn-glycerol 3-phosphate + Water => Glycerol 3-phosphate + proton + tetradecenoate (n-C14:1) | cytosol | 3.1.1.5 | HMPREF9386_RS02000 | -
glycerol-3-phosphate acyltransferase (C16:0) | Glycerol 3-phosphate + Palmitoyl-ACP (n-C16:0ACP) => 1-hexadecanoyl-sn-glycerol 3-phosphate + acyl carrier protein | cytosol | 2.3.1.15 | WP_002915139.1 or (HMPREF9386_RS00595 and HMPREF9386_RS08735) | -
palmitoyl-1-acylglycerol-3-phosphate O-acyltransferase | 1-hexadecanoyl-sn-glycerol 3-phosphate + Palmitoyl-CoA (n-C16:0CoA) => Coenzyme A + 1,2-dihexadecanoyl-sn-glycerol 3-phosphate | cytosol | 2.3.1.51 | HMPREF9386_RS06280 or WP_002896089.1 | -
CDP-diacylglycerol synthetase (n-C16:0) | CTP + proton + 1,2-dihexadecanoyl-sn-glycerol 3-phosphate => CDP-1,2-dihexadecanoylglycerol + Diphosphate | cytosol | 2.7.7.41 | WP_002916523.1 or HMPREF9386_RS01880 | -
Phosphatidylglycerol synthase (n-C16:0) | CDP-1,2-dihexadecanoylglycerol + Glycerol 3-phosphate => CMP + proton + Phosphatidylglycerophosphate (dihexadecanoyl, n-C16:0) | cytosol | 2.7.8.5 | WP_004189336.1 or HMPREF9386_RS03715 | -
phosphatidylglycerol phosphate phosphatase (n-C16:0) | Water + Phosphatidylglycerophosphate (dihexadecanoyl, n-C16:0) => Phosphatidylglycerol (dihexadecanoyl, n-C16:0) + hydrogenphosphate | cytosol | 3.1.3.27 | HMPREF9386_RS06585 | -
Phosphatidylserine syntase (n-C16:0) | CDP-1,2-dihexadecanoylglycerol + L-serine => CMP + proton + phosphatidylserine (dihexadecanoyl, n-C16:0) | cytosol | 2.7.8.8 | HMPREF9386_RS07695 | -
Phosphatidylserine decarboxylase (n-C16:0) | proton + phosphatidylserine (dihexadecanoyl, n-C16:0) => Carbon dioxide + phosphatidylethanolamine (dihexadecanoyl, n-C16:0) | cytosol | 4.1.1.65 | WP_002915377.1 or HMPREF9386_RS07700 | -
1-hexadecanoyl-sn-glycerol 3-phosphate O-acyltransferase (n-C16:0) | 1-hexadecanoyl-sn-glycerol 3-phosphate + Palmitoyl-ACP (n-C16:0ACP) => acyl carrier protein + 1,2-dihexadecanoyl-sn-glycerol 3-phosphate | cytosol | 2.3.1.51 | WP_002896089.1 or HMPREF9386_RS06280 | -
Lysophospholipase L1 (2-acylglycerophosphotidate, n-C16:0) | 1-hexadecanoyl-sn-glycerol 3-phosphate + Water => Glycerol 3-phosphate + proton + Hexadecanoate (n-C16:0) | cytosol | 3.1.1.5 | HMPREF9386_RS02000 | -
glycerol-3-phosphate acyltransferase (C16:1) | Glycerol 3-phosphate + cis-hexadec-9-enoyl-[acyl-carrier protein] (n-C16:1) => 1-hexadec-9-enoyl-sn-glycerol 3-phosphate + acyl carrier protein | cytosol | 2.3.1.15 | WP_002915139.1 or (HMPREF9386_RS00595 and HMPREF9386_RS08735) | -
1-hexadec-7-enoyl-sn-glycerol 3-phosphate O-acyltransferase (n-C16:1) | 1-hexadec-9-enoyl-sn-glycerol 3-phosphate + cis-hexadec-9-enoyl-[acyl-carrier protein] (n-C16:1) => acyl carrier protein + 1,2-dihexadec-9-enoyl-sn-glycerol 3-phosphate | cytosol | 2.3.1.51 | HMPREF9386_RS06280 or WP_002896089.1 | -
CDP-diacylglycerol synthetase (n-C16:1) | CTP + proton + 1,2-dihexadec-9-enoyl-sn-glycerol 3-phosphate => CDP-1,2-dihexadec-9-enoylglycerol + Diphosphate | cytosol | 2.7.7.41 | WP_002916523.1 or HMPREF9386_RS01880 | -
Phosphatidylglycerol synthase (n-C16:1) | CDP-1,2-dihexadec-9-enoylglycerol + Glycerol 3-phosphate => CMP + proton + Phosphatidylglycerophosphate (dihexadec-9-enoyl, n-C16:1) | cytosol | 2.7.8.5 | HMPREF9386_RS03715 or WP_004189336.1 | -
phosphatidylglycerol phosphate phosphatase (n-C16:1) | Water + Phosphatidylglycerophosphate (dihexadec-9-enoyl, n-C16:1) => Phosphatidylglycerol (dihexadec-9-enoyl, n-C16:1) + hydrogenphosphate | cytosol | 3.1.3.27 | HMPREF9386_RS06585 | -
Phosphatidylserine syntase (n-C16:1) | CDP-1,2-dihexadec-9-enoylglycerol + L-serine => CMP + proton + phosphatidylserine (dihexadec-9-enoyl, n-C16:1) | cytosol | 2.7.8.8 | HMPREF9386_RS07695 | -
Phosphatidylserine decarboxylase (n-C16:1) | proton + phosphatidylserine (dihexadec-9-enoyl, n-C16:1) => Carbon dioxide + phosphatidylethanolamine (dihexadec-9enoyl, n-C16:1) | cytosol | 4.1.1.65 | HMPREF9386_RS07700 or WP_002915377.1 | -
Lysophospholipase L1 (2-acylglycerophosphotidate, n-C16:1) | 1-hexadec-9-enoyl-sn-glycerol 3-phosphate + Water => Glycerol 3-phosphate + proton + Hexadecenoate (n-C16:1) | cytosol | 3.1.1.5 | HMPREF9386_RS02000 | -
glycerol-3-phosphate acyltransferase (C18:0) | Glycerol 3-phosphate + Octadecanoyl-ACP (n-C18:0ACP) => 1-octadecanoyl-sn-glycerol 3-phosphate + acyl carrier protein | cytosol | 2.3.1.15 | WP_002915139.1 or (HMPREF9386_RS08735 and HMPREF9386_RS00595) | -
stearoyl-1-acylglycerol-3-phosphate O-acyltransferase | 1-octadecanoyl-sn-glycerol 3-phosphate + Stearoyl-CoA (n-C18:0CoA) => Coenzyme A + 1,2-dioctadecanoyl-sn-glycerol 3-phosphate | cytosol | 2.3.1.51 | HMPREF9386_RS06280 or WP_002896089.1 | -
CDP-diacylglycerol synthetase (n-C18:0) | CTP + proton + 1,2-dioctadecanoyl-sn-glycerol 3-phosphate => CDP-1,2-dioctadecanoylglycerol + Diphosphate | cytosol | 2.7.7.41 | WP_002916523.1 or HMPREF9386_RS01880 | -
Phosphatidylglycerol synthase (n-C18:0) | CDP-1,2-dioctadecanoylglycerol + Glycerol 3-phosphate => CMP + proton + Phosphatidylglycerophosphate (dioctadecanoyl, n-C18:0) | cytosol | 2.7.8.5 | WP_004189336.1 or HMPREF9386_RS03715 | -
phosphatidylglycerol phosphate phosphatase (n-C18:0) | Water + Phosphatidylglycerophosphate (dioctadecanoyl, n-C18:0) => Phosphatidylglycerol (dioctadecanoyl, n-C18:0) + hydrogenphosphate | cytosol | 3.1.3.27 | HMPREF9386_RS06585 | -
Phosphatidylserine syntase (n-C18:0) | CDP-1,2-dioctadecanoylglycerol + L-serine => CMP + proton + phosphatidylserine (dioctadecanoyl, n-C18:0) | cytosol | 2.7.8.8 | HMPREF9386_RS07695 | -
Phosphatidylserine decarboxylase (n-C18:0) | proton + phosphatidylserine (dioctadecanoyl, n-C18:0) => Carbon dioxide + phosphatidylethanolamine (dioctadecanoyl, n-C18:0) | cytosol | 4.1.1.65 | HMPREF9386_RS07700 or WP_002915377.1 | -
Phosphatidate phosphatase (n-C18:0) | Water + 1,2-dioctadecanoyl-sn-glycerol 3-phosphate => 1,2-Diacyl-sn-glycerol (dioctadecanoyl, n-C18:0) + hydrogenphosphate | cytosol | 3.1.3.4 | - | -
diacylglycerol kinase (n-C18:0) | 1,2-Diacyl-sn-glycerol (dioctadecanoyl, n-C18:0) + ATP => ADP + proton + 1,2-dioctadecanoyl-sn-glycerol 3-phosphate | cytosol | 2.7.1.107 | WP_002915598.1 or WP_002914839.1 or DQM63_RS01570 or HMPREF9386_RS10485 | -
1-octadecanoyl-sn-glycerol 3-phosphate O-acyltransferase (n-C18:0) | 1-octadecanoyl-sn-glycerol 3-phosphate + Octadecanoyl-ACP (n-C18:0ACP) => acyl carrier protein + 1,2-dioctadecanoyl-sn-glycerol 3-phosphate | cytosol | 2.3.1.51 | HMPREF9386_RS06280 or WP_002896089.1 | -
Lysophospholipase L1 (2-acylglycerophosphotidate, n-C18:0) | 1-octadecanoyl-sn-glycerol 3-phosphate + Water => Glycerol 3-phosphate + proton + octadecanoate (n-C18:0) | cytosol | 3.1.1.5 | HMPREF9386_RS02000 | -
glycerol-3-phosphate acyltransferase (C18:1) | Glycerol 3-phosphate + cis-octadec-11-enoyl-[acyl-carrier protein] (n-C18:1) => 1-octadec-11-enoyl-sn-glycerol 3-phosphate + acyl carrier protein | cytosol | 2.3.1.15 | WP_002915139.1 or (HMPREF9386_RS08735 and HMPREF9386_RS00595) | -
1-octadec-7-enoyl-sn-glycerol 3-phosphate O-acyltransferase (n-C18:1) | 1-octadec-11-enoyl-sn-glycerol 3-phosphate + cis-octadec-11-enoyl-[acyl-carrier protein] (n-C18:1) => acyl carrier protein + 1,2-dioctadec-11-enoyl-sn-glycerol 3-phosphate | cytosol | 2.3.1.51 | HMPREF9386_RS06280 or WP_002896089.1 | -
CDP-diacylglycerol synthetase (n-C18:1) | CTP + proton + 1,2-dioctadec-11-enoyl-sn-glycerol 3-phosphate => CDP-1,2-dioctadec-11-enoylglycerol + Diphosphate | cytosol | 2.7.7.41 | HMPREF9386_RS01880 or WP_002916523.1 | -
Phosphatidylglycerol synthase (n-C18:1) | CDP-1,2-dioctadec-11-enoylglycerol + Glycerol 3-phosphate => CMP + proton + Phosphatidylglycerophosphate (dioctadec-11-enoyl, n-C18:1) | cytosol | 2.7.8.5 | HMPREF9386_RS03715 or WP_004189336.1 | -
phosphatidylglycerol phosphate phosphatase (n-C18:1) | Water + Phosphatidylglycerophosphate (dioctadec-11-enoyl, n-C18:1) => Phosphatidylglycerol (dioctadec-11-enoyl, n-C18:1) + hydrogenphosphate | cytosol | 3.1.3.27 | HMPREF9386_RS06585 | -
Phosphatidylserine syntase (n-C18:1) | CDP-1,2-dioctadec-11-enoylglycerol + L-serine => CMP + proton + phosphatidylserine (dioctadec-11-enoyl, n-C18:1) | cytosol | 2.7.8.8 | HMPREF9386_RS07695 | -
Phosphatidylserine decarboxylase (n-C18:1) | proton + phosphatidylserine (dioctadec-11-enoyl, n-C18:1) => Carbon dioxide + phosphatidylethanolamine (dioctadec-11-enoyl, n-C18:1) | cytosol | 4.1.1.65 | WP_002915377.1 or HMPREF9386_RS07700 | -
Lysophospholipase L1 (2-acylglycerophosphotidate, n-C18:1) | 1-octadec-11-enoyl-sn-glycerol 3-phosphate + Water => Glycerol 3-phosphate + proton + octadecenoate (n-C18:1) | cytosol | 3.1.1.5 | HMPREF9386_RS02000 | -
anteisopentadecanoyl-glycerol-3-phosphate O-acyltransferase | fa4coa,Anteiso-C15:0 CoA Anteisopentadecanoyl-CoA + Glycerol 3-phosphate + proton => 1-anteisopentadecanoyl-sn-glycerol 3-phosphate (12-methyl-tetradecanoyl, anteiso-C15) + Coenzyme A | cytosol | 2.3.1.15 | WP_002915139.1 or (HMPREF9386_RS00595 and HMPREF9386_RS08735) | -
anteisopentadecanoyl-1-acylglycerol-3-phosphate O-acyltransferase | 1-anteisopentadecanoyl-sn-glycerol 3-phosphate (12-methyl-tetradecanoyl, anteiso-C15) + fa4coa,Anteiso-C15:0 CoA Anteisopentadecanoyl-CoA => Coenzyme A + proton + 1,2-dianteisopentadecanoyl-sn-glycerol 3-phosphate (12-methyl-tetradecanoyl, anteiso-C15) | cytosol | 2.3.1.51 | HMPREF9386_RS06280 or WP_002896089.1 | -
anteisopentadecanoyl-phosphatidate cytidylyltransferase | CTP + proton + 1,2-dianteisopentadecanoyl-sn-glycerol 3-phosphate (12-methyl-tetradecanoyl, anteiso-C15) => CDP-1,2-dianteisopentadecanoylglycerol (12-methyl-tetradecanoyl, anteiso-C15) + Diphosphate | cytosol | 2.7.7.41 | WP_002916523.1 or HMPREF9386_RS01880 | -
anteisopentadecanoyl-CDPdiacylglycerolsn-glycerol-3-phosphate 3-phosphatidyltransferase | CDP-1,2-dianteisopentadecanoylglycerol (12-methyl-tetradecanoyl, anteiso-C15) + Glycerol 3-phosphate => CMP + proton + Phosphatidylglycerophosphate (12-methyl-tetradecanoyl, anteiso-C15) | cytosol | 2.7.8.5 | HMPREF9386_RS03715 or WP_004189336.1 | -
anteisopentadecanoyl-Phosphatidylglycerophosphate phosphohydrolase | Water + Phosphatidylglycerophosphate (12-methyl-tetradecanoyl, anteiso-C15) => Phosphatidylglycerol (12-methyl-tetradecanoyl, anteiso-C15) + hydrogenphosphate | cytosol | 3.1.3.27 | HMPREF9386_RS06585 | -
anteisopentadecanoyl-CDPdiacylglycerol-serine O-phosphatidyltransferase | CDP-1,2-dianteisopentadecanoylglycerol (12-methyl-tetradecanoyl, anteiso-C15) + L-serine => CMP + proton + Phosphatidylserine (12-methyl-tetradecanoyl, anteiso-C15) | cytosol | 2.7.8.8 | HMPREF9386_RS07695 | -
anteisopentadecanoyl-phosphatidylserine decarboxylase | proton + Phosphatidylserine (12-methyl-tetradecanoyl, anteiso-C15) => Carbon dioxide + Phosphatidylethanolamine (12-methyl-tetradecanoyl, anteiso-C15) | cytosol | 4.1.1.65 | WP_002915377.1 or HMPREF9386_RS07700 | -
anteisoheptadecanoyl-glycerol-3-phosphate O-acyltransferase | fa12coa,Anteiso-C17:0 CoA Anteisoheptadecanoyl-CoA + Glycerol 3-phosphate => 1-anteisoheptadecanoyl-sn-glycerol 3-phosphate (14-methyl-hexadecanoyl, anteiso-C17) + Coenzyme A | cytosol | 2.3.1.15 | WP_002915139.1 or (HMPREF9386_RS08735 and HMPREF9386_RS00595) | -
anteisoheptadecanoyl-1-acylglycerol-3-phosphate O-acyltransferase | 1-anteisoheptadecanoyl-sn-glycerol 3-phosphate (14-methyl-hexadecanoyl, anteiso-C17) + fa12coa,Anteiso-C17:0 CoA Anteisoheptadecanoyl-CoA => Coenzyme A + 1,2-dianteisoheptadecanoyl-sn-glycerol 3-phosphate (14-methyl-hexadecanoyl, anteiso-C17) | cytosol | 2.3.1.51 | WP_002896089.1 or HMPREF9386_RS06280 | -
anteisoheptadecanoyl-phosphatidate cytidylyltransferase | CTP + proton + 1,2-dianteisoheptadecanoyl-sn-glycerol 3-phosphate (14-methyl-hexadecanoyl, anteiso-C17) => CDP-1,2-dianteisoheptadecanoylglycerol (14-methyl-hexadecanoyl, anteiso-C17) + Diphosphate | cytosol | 2.7.7.41 | HMPREF9386_RS01880 or WP_002916523.1 | -
anteisoheptadecanoyl-CDPdiacylglycerolsn-glycerol-3-phosphate 3-phosphatidyltransferase | CDP-1,2-dianteisoheptadecanoylglycerol (14-methyl-hexadecanoyl, anteiso-C17) + Glycerol 3-phosphate => CMP + proton + Phosphatidylglycerophosphate (14-methyl-hexadecanoyl, anteiso-C17) | cytosol | 2.7.8.5 | HMPREF9386_RS03715 or WP_004189336.1 | -
anteisoheptadecanoyl-Phosphatidylglycerophosphate phosphohydrolase | Water + Phosphatidylglycerophosphate (14-methyl-hexadecanoyl, anteiso-C17) => Phosphatidylglycerol (14-methyl-hexadecanoyl, anteiso-C17) + hydrogenphosphate | cytosol | 3.1.3.27 | HMPREF9386_RS06585 | -
anteisoheptadecanoyl-CDPdiacylglycerol-serine O-phosphatidyltransferase | CDP-1,2-dianteisoheptadecanoylglycerol (14-methyl-hexadecanoyl, anteiso-C17) + L-serine => CMP + proton + Phosphatidylserine (14-methyl-hexadecanoyl, anteiso-C17) | cytosol | 2.7.8.8 | HMPREF9386_RS07695 | -
anteisoheptadecanoyl-phosphatidylserine decarboxylase | proton + Phosphatidylserine (14-methyl-hexadecanoyl, anteiso-C17) => Carbon dioxide + Phosphatidylethanolamine (14-methyl-hexadecanoyl, anteiso-C17) | cytosol | 4.1.1.65 | HMPREF9386_RS07700 or WP_002915377.1 | -
anteisoheptadecanoyl-phosphatidic acid phosphatase | Water + 1,2-dianteisoheptadecanoyl-sn-glycerol 3-phosphate (14-methyl-hexadecanoyl, anteiso-C17) => 1,2-Dianteisoheptadecanoyl-sn-glycerol + hydrogenphosphate | cytosol | 3.1.3.4 | - | -
anteisoheptadecanoyl-UDP-glucosyltransferase (monoglucosyl) | 1,2-Dianteisoheptadecanoyl-sn-glycerol + UDPglucose <=> proton + Monoglucosyl-1,2 dianteisoheptadecanoylglycerol + UDP | cytosol | - | - | -
anteisoheptadecanoyl-UDP-glucosyltransferase (diglucosyl) | Monoglucosyl-1,2 dianteisoheptadecanoylglycerol + UDPglucose <=> Diglucosyl-1,2 dianteisoheptadecanoylglycerol + proton + UDP | cytosol | - | - | -